Ascorbate and aldarate metabolism in Escherichia coli O104 H4 str ON2010
Subsystem of AGORA2 Escherichia coli O104 H4 str ON2010, a genome-scale metabolic model of Escherichia coli O104 H4 str ON2010, version 2.01. It holds 8 reactions and 10 genes.

1. 2-Dehydro-3-deoxy-L-arabinonate hydro-lyase, EC 4.2.1.43
   2-Dehydro-3-deoxy-L-pentonate -> 2,5-Dioxopentanoate + H2O  (cytosol)
   Genes: WP_000048190.1 or O77_RS0111705

2. L-ascorbate 6-phosphate lactonase, EC 3.1.1.-
   L-ascorbate-6-phosphate + H2O -> 3-keto-L-gulonate-6-phosphate + H+  (cytosol)
   Genes: O77_RS0123695

3. galactarate dehydratase, EC 4.2.1.42
   D-Galactarate -> 5-Dehydro-4-deoxy-D-glucarate + H2O  (cytosol)
   Genes: O77_RS0118050 or (O77_RS0121485 or WP_001226604.1)

4. 5-dehydro-4-deoxyglucarate aldolase, EC 4.1.2.20
   5-Dehydro-4-deoxy-D-glucarate -> 2-Hydroxy-3-oxopropanoate + Pyruvate  (cytosol)
   Genes: O77_RS0118035

5. 2-dehydro-3-deoxyglucarate aldolase (EC 4.1.2.20)
   2-Hydroxy-3-oxopropanoate + Pyruvate <-> 2-Dehydro-3-deoxy-D-glucarate  (cytosol)
   Genes: O77_RS0118035

6. glucarate dehydratase, EC 4.2.1.40
   D-glucarate(2-) -> 5-Dehydro-4-deoxy-D-glucarate + H2O  (cytosol)
   Genes: O77_RS0115665 or WP_000098237.1

7. D-glucarate hydro-lyase, EC 4.2.1.40
   D-glucarate(2-) -> 2-Dehydro-3-deoxy-D-glucarate + H2O  (cytosol)
   Genes: O77_RS0115665 or WP_000098237.1

8. L-Gulono-1,4-lactone lactonohydrolase
   L-gulono-1,4-lactone + H2O <-> L-gulonate + H+  (cytosol)
   Genes: WP_000635545.1

Genes: WP_000048190.1, O77_RS0111705, O77_RS0118035, O77_RS0123695, O77_RS0118050, O77_RS0121485, WP_001226604.1, O77_RS0115665, WP_000098237.1, WP_000635545.1